Path2Models BMID000000141544: alpha-Linolenic acid metabolism
Organism: Enterobacter sp. (strain 638)
8 reactions and 4 genes.
The model assigns no subsystems; reactions are grouped by the KEGG pathway of their KEGG reaction, so a group may be only a fragment of its pathway. Arrows are two-way because the pipeline did not curate directions.

- CoA + OPC4-3-ketoacyl-CoA <=> acetyl-CoA(4-) + jasmonoyl-CoA in the intracellular. R07899 (EC 2.3.1.16), encoded by Ent638_2882 or Ent638_3950.
- CoA + OPC6-3-ketoacyl-CoA <=> acetyl-CoA(4-) + OPC4-CoA in the intracellular. R07895 (EC 2.3.1.16), encoded by Ent638_2882 or Ent638_3950.
- CoA + OPC8-3-ketoacyl-CoA <=> acetyl-CoA(4-) + OPC6-CoA in the intracellular. R07891 (EC 2.3.1.16), encoded by Ent638_2882 or Ent638_3950.
- alpha-linolenate + 1-acylglycerophosphocholine <=> a 1,2-diacyl-sn-glycero-3-phosphocholine + H2O in the intracellular. R07859 (EC 3.1.1.4), encoded by Ent638_3975.
- 2-acylglycerophosphocholine + alpha-linolenate <=> a 1,2-diacyl-sn-glycero-3-phosphocholine + H2O in the intracellular. R07860 (EC 3.1.1.32), encoded by Ent638_3975.
- H2O + OPC6-trans-2-enoyl-CoA <=> OPC6-3-hydroxyacyl-CoA in the intracellular. R07893 (EC 4.2.1.17, 4.2.1.74), encoded by MetaCyc_GJC8_383_MONOMER.
- H2O + OPC8-trans-2-enoyl-CoA <=> OPC8-3-hydroxyacyl-CoA in the intracellular. R07889 (EC 4.2.1.17, 4.2.1.74), encoded by MetaCyc_GJC8_383_MONOMER.
- H2O + OPC4-trans-2-enoyl-CoA <=> OPC4-3-hydroxyacyl-CoA in the intracellular. R07897 (EC 4.2.1.17, 4.2.1.74), encoded by MetaCyc_GJC8_383_MONOMER.